Glutamate Metabolism in Escherichia coli str. K-12 substr. MG1655
Subsystem of Escherichia coli str. K-12 substr. MG1655 (NBISweden/workshop_omics_integration), a genome-scale metabolic model of Escherichia coli str. K-12 substr. MG1655. It holds 6 reactions and 11 genes.

reaction | equation | compartment | EC | gene rule | PMID
Glutaminase | L-Glutamine + H2O → L-Glutamate + Ammonium | periplasm | 1.4.1.13, 1.4.7.1, 3.5.1.2 | ansB | -
Glutamine synthetase | ATP + L-Glutamate + Ammonium → ADP + L-Glutamine + H+ + Phosphate | cytosol | 6.3.1.2 | glnA or puuA | -
Glutaminase | L-Glutamine + H2O → L-Glutamate + Ammonium | cytosol | 1.4.1.13, 1.4.7.1, 3.5.1.2 | glsA or pabB or glsB | -
Glutamate Decarboxylase | L-Glutamate + H+ → 4-Aminobutanoate + CO2 | cytosol | 4.1.1.15 | gadA or gadB | -
Glutamate dehydrogenase (NADP) | L-Glutamate + H2O + NADP+ ⇌ 2-Oxoglutarate + H+ + NADPH + Ammonium | cytosol | 1.4.1.13, 1.4.1.3, 1.4.1.4 | gdhA | -
Glutamate synthase (NADPH) | 2-Oxoglutarate + L-Glutamine + H+ + NADPH → 2 L-Glutamate + NADP+ | cytosol | 1.4.1.13 | gltB and gltD | -

Genes: glnA, puuA, gadA, gadB, gdhA, glsA, pabB, glsB, ansB, gltB, gltD